Benzoate degradation - Paenibacillus sp. RUD330
KEGG pathway prud00362
Organism: Paenibacillus sp. RUD330 (Prokaryotes > Bacteria > Bacilli > Paenibacillus)
Genes are placed on KEGG's reference pathway by orthology. The organism may not use every step.
Only part of this genome's gene assignments is listed here.
Class: Metabolism > Xenobiotics biodegradation and metabolism

Reactions:
Catechol => 2-Hydroxymuconate semialdehyde. Catechol + Oxygen <=> 2-Hydroxymuconate semialdehyde (R00816, EC 1.13.11.2). Catalysed by catechol 2,3-dioxygenase: CIC07_10350.
3-Sulfocatechol => 2-Hydroxymuconate. 3-Sulfocatechol + Oxygen + H2O <=> 2-Hydroxymuconate + Sulfite (R07795, EC 1.13.11.2). Catalysed by catechol 2,3-dioxygenase: CIC07_10350.
